Microbial metabolism in diverse environments - Pantoea phytostimulans (part 2 of 2)
KEGG pathway pphi01120
Organism: Pantoea phytostimulans (Prokaryotes > Bacteria > Enterobacteria > Pantoea)
Genes are placed on KEGG's reference pathway by orthology. The organism may not use every step.
Only part of this genome's gene assignments is listed here.

[Further reactions]
  4-Aminobutanoate <=> Succinate semialdehyde. 4-Aminobutanoate + 2-Oxoglutarate <=> Succinate semialdehyde + L-Glutamate (R01648, EC 2.6.1.19). Catalysed by 4-aminobutyrate aminotransferase / (S)-3-amino-2-methylpropionate transaminase / 5-aminovalerate transaminase: gabT.
  L-Glutamate <=> L-Glutamyl-tRNA(Glu). tRNA(Glu) + L-Glutamate + ATP <=> L-Glutamyl-tRNA(Glu) + Diphosphate + AMP (R05578, EC 6.1.1.17). Catalysed by glutamyl-tRNA synthetase: gltX (ACF2G4_09155).
  L-Glutamyl-tRNA(Glu) <=> (S)-4-Amino-5-oxopentanoate. L-Glutamyl-tRNA(Glu) + NADPH + H+ <=> (S)-4-Amino-5-oxopentanoate + tRNA(Glu) + NADP+ (R04109, EC 1.2.1.70). Catalysed by glutamyl-tRNA reductase: hemA (ACF2G4_03860).
  (S)-4-Amino-5-oxopentanoate <=> 5-Aminolevulinate. 5-Aminolevulinate <=> (S)-4-Amino-5-oxopentanoate (R02272, EC 5.4.3.8). Catalysed by glutamate-1-semialdehyde 2,1-aminomutase: hemL (ACF2G4_18085).
  5-Aminolevulinate <=> Porphobilinogen. 2 5-Aminolevulinate <=> Porphobilinogen + 2 H2O (R00036, EC 4.2.1.24). Catalysed by porphobilinogen synthase: hemB (ACF2G4_13250).
  Porphobilinogen <=> Hydroxymethylbilane. 4 Porphobilinogen + H2O <=> Hydroxymethylbilane + 4 Ammonia (R00084, EC 2.5.1.61). Catalysed by hydroxymethylbilane synthase: hemC (ACF2G4_15300).
  Hydroxymethylbilane <=> Uroporphyrinogen III. Hydroxymethylbilane <=> Uroporphyrinogen III + H2O (R03165, EC 4.2.1.75). Catalysed by uroporphyrinogen-III synthase: hemD (ACF2G4_15295).
  Uroporphyrinogen III <=> Precorrin 2. 2 S-Adenosyl-L-methionine + Uroporphyrinogen III <=> 2 S-Adenosyl-L-homocysteine + Precorrin 2 (R03194, EC 2.1.1.107). Catalysed by uroporphyrin-III C-methyltransferase / precorrin-2 dehydrogenase / sirohydrochlorin ferrochelatase: cysG (ACF2G4_10345), cysG (ACF2G4_12785); uroporphyrin-III C-methyltransferase: cobA (ACF2G4_03975); uroporphyrin-III C-methyltransferase: hemX (ACF2G4_15290).
  Precorrin 2 <=> Sirohydrochlorin. Precorrin 2 + NAD+ <=> Sirohydrochlorin + NADH + H+ (R03947, EC 1.3.1.76). Catalysed by uroporphyrin-III C-methyltransferase / precorrin-2 dehydrogenase / sirohydrochlorin ferrochelatase: cysG.
  Isocitrate <=> Glyoxylate. Isocitrate <=> Succinate + Glyoxylate (R00479, EC 4.1.3.1). Catalysed by isocitrate/methylisocitrate lyase: aceA.
  D-Ribose 5-phosphate <=> 5-Phospho-alpha-D-ribose 1-diphosphate. ATP + D-Ribose 5-phosphate <=> AMP + 5-Phospho-alpha-D-ribose 1-diphosphate (R01049, EC 2.7.6.1). Catalysed by ribose-phosphate pyrophosphokinase: prs (ACF2G4_03845).
  L-Serine <=> O-Acetyl-L-serine. L-Serine + Acetyl-CoA <=> O-Acetyl-L-serine + CoA (R00586, EC 2.3.1.30). Catalysed by serine O-acetyltransferase: cysE (ACF2G4_13965).
  Hydrogen sulfide + O-Acetyl-L-serine <=> Acetate + L-Cysteine. O-Acetyl-L-serine + Hydrogen sulfide <=> L-Cysteine + Acetate (R00897, EC 2.5.1.47). Catalysed by cysteine synthase: cysK (ACF2G4_09215).
  L-Serine <=> 5,10-Methylenetetrahydromethanopterin. L-Serine + 5,6,7,8-Tetrahydromethanopterin <=> 5,10-Methylenetetrahydromethanopterin + Glycine + H2O (R09099, EC 2.1.2.1). Catalysed by glycine hydroxymethyltransferase: glyA.
  2-Phospho-D-glycerate <=> 3-Phospho-D-glycerate (R01518, EC 5.4.2.11). Catalysed by 2,3-bisphosphoglycerate-dependent phosphoglycerate mutase: gpmA (ACF2G4_01760); 2,3-bisphosphoglycerate-dependent phosphoglycerate mutase: gpmB (ACF2G4_17405).
  alpha-D-Glucose 6-phosphate <=> beta-D-Fructose 6-phosphate (R02740, EC 5.3.1.9). Catalysed by glucose-6-phosphate isomerase: pgi.
  Formate <=> CO2. Formate + NAD+ <=> H+ + CO2 + NADH (R00519, EC 1.17.1.9). Catalysed by formate dehydrogenase major subunit: fdhF (ACF2G4_19725).
  S-(Hydroxymethyl)glutathione <=> S-Formylglutathione. S-(Hydroxymethyl)glutathione + NAD+ <=> S-Formylglutathione + NADH + H+ (R06983, EC 1.1.1.284). Catalysed by S-(hydroxymethyl)glutathione dehydrogenase / alcohol dehydrogenase: ACF2G4_08165.
  S-Formylglutathione <=> Formate. S-Formylglutathione + H2O <=> Formate + Glutathione (R00527, EC 3.1.2.12). Catalysed by S-formylglutathione hydrolase: fghA (ACF2G4_08170).
  D-Gluconic acid <=> 2-Keto-D-gluconic acid. D-Gluconic acid + NADP+ <=> 2-Keto-D-gluconic acid + NADPH + H+ (R01739, EC 1.1.1.215). Catalysed by glyoxylate/hydroxypyruvate/2-ketogluconate reductase: ghrB.
  2-Dehydro-3-deoxy-D-gluconate <=> (4S)-4,6-Dihydroxy-2,5-dioxohexanoate. 2-Dehydro-3-deoxy-D-gluconate + NAD+ <=> (4S)-4,6-Dihydroxy-2,5-dioxohexanoate + NADH + H+ (R01542, EC 1.1.1.127). Catalysed by 2-dehydro-3-deoxy-D-gluconate 5-dehydrogenase: kduD (ACF2G4_04105).
  L-Aspartate 4-semialdehyde <=> (2S,4S)-4-Hydroxy-2,3,4,5-tetrahydrodipicolinate. L-Aspartate 4-semialdehyde + Pyruvate <=> (2S,4S)-4-Hydroxy-2,3,4,5-tetrahydrodipicolinate + H2O (R10147, EC 4.3.3.7). Catalysed by 4-hydroxy-tetrahydrodipicolinate synthase: ACF2G4_19365.
  2-Oxohept-3-enedioate <=> 2,4-Dihydroxyhept-2-enedioate. 2-Oxohept-3-enedioate + H2O <=> 2,4-Dihydroxyhept-2-enedioate (R04132, EC 4.2.1.-). Catalysed by 2-oxo-hept-3-ene-1,7-dioate hydratase: hpaH (ACF2G4_22935).
  3-Hydroxypimeloyl-CoA <=> 3-Oxopimeloyl-CoA. 3-Hydroxypimeloyl-CoA + NAD+ <=> 3-Oxopimeloyl-CoA + NADH + H+ (R05305, EC 1.1.1.35). Catalysed by 3-hydroxyacyl-CoA dehydrogenase / enoyl-CoA hydratase / 3-hydroxybutyryl-CoA epimerase: fadJ; 3-hydroxyacyl-CoA dehydrogenase / enoyl-CoA hydratase / 3-hydroxybutyryl-CoA epimerase / enoyl-CoA isomerase: fadB.
  3-Oxopimeloyl-CoA <=> Glutaryl-CoA. 3-Oxopimeloyl-CoA + CoA <=> Glutaryl-CoA + Acetyl-CoA (R05586, EC 2.3.1.16). Catalysed by acetyl-CoA acyltransferase: fadI, fadA.
  5-Hydroxyisourate <=> 5-Hydroxy-2-oxo-4-ureido-2,5-dihydro-1H-imidazole-5-carboxylate. 5-Hydroxyisourate + H2O <=> 5-Hydroxy-2-oxo-4-ureido-2,5-dihydro-1H-imidazole-5-carboxylate (R06601, EC 3.5.2.17). Catalysed by 5-hydroxyisourate hydrolase: uraH (ACF2G4_04730), uraH (ACF2G4_18460).
  (S)-Allantoin <=> Allantoate. (S)-Allantoin + H2O <=> Allantoate (R02425, EC 3.5.2.5). Catalysed by allantoinase: puuE (ACF2G4_18390).
  Ammonia <=> L-Glutamine. ATP + L-Glutamate + Ammonia <=> ADP + Orthophosphate + L-Glutamine (R00253, EC 6.3.1.2). Catalysed by glutamine synthetase: glnA (ACF2G4_14235).
  (S)-Allantoin <=> (R)(-)-Allantoin (R03925, EC 5.1.99.3). Catalysed by allantoin racemase: hpxA (ACF2G4_18385).
  Urate <=> 5-Hydroxyisourate. Urate + NADH + H+ + Oxygen <=> 5-Hydroxyisourate + NAD+ + H2O (R09514, EC 1.14.13.113). Catalysed by FAD-dependent urate hydroxylase: hpxO (ACF2G4_05270).
  3'-Phosphoadenylyl sulfate <=> Adenylyl sulfate. 3'-Phosphoadenylyl sulfate + H2O <=> Adenylyl sulfate + Orthophosphate (R00508, EC 3.1.3.7). Catalysed by 3'(2'), 5'-bisphosphate nucleotidase: cysQ (ACF2G4_11990).
  O-Succinyl-L-homoserine + Hydrogen sulfide <=> L-Homocysteine + Succinate (R01288, EC 2.5.1.48). Catalysed by cystathionine gamma-synthase: metB (ACF2G4_13830).
  Thiosulfate <=> Sulfite. Thiosulfate + Cyanide ion <=> Sulfite + Thiocyanate (R01931, EC 2.8.1.1). Catalysed by thiosulfate/3-mercaptopyruvate sulfurtransferase: sseA (ACF2G4_09670); thiosulfate sulfurtransferase: glpE (ACF2G4_12950).
  Parapyruvate <=> Pyruvate. Parapyruvate <=> 2 Pyruvate (R00008, EC 4.1.3.17). Catalysed by 4-hydroxy-4-methyl-2-oxoglutarate aldolase: ACF2G4_22655, ACF2G4_23035.
  D-Glucose 1-phosphate <=> UDP-glucose. UTP + D-Glucose 1-phosphate <=> Diphosphate + UDP-glucose (R00289, EC 2.7.7.9). Catalysed by UTP--glucose-1-phosphate uridylyltransferase: galU (ACF2G4_06100), galF (ACF2G4_07870).
  4-Carboxy-4-hydroxy-2-oxoadipate <=> Pyruvate + Oxaloacetate. 4-Carboxy-4-hydroxy-2-oxoadipate <=> Oxaloacetate + Pyruvate (R00350, EC 4.1.3.17). Catalysed by 4-hydroxy-4-methyl-2-oxoglutarate aldolase: ACF2G4_22655, ACF2G4_23035.
  O-Phospho-L-serine <=> L-Serine. O-Phospho-L-serine + H2O <=> L-Serine + Orthophosphate (R00582, EC 3.1.3.3). Catalysed by phosphoserine phosphatase: serB (ACF2G4_17290).
  (R)-Lactate <=> Pyruvate. (R)-Lactate + NAD+ <=> Pyruvate + NADH + H+ (R00704, EC 1.1.1.28). Catalysed by D-lactate dehydrogenase (quinone): dld (ACF2G4_01990), dld (ACF2G4_04895).
  Ethanol <=> Acetaldehyde. Ethanol + NADP+ <=> Acetaldehyde + NADPH + H+ (R00746, EC 1.1.1.2). Catalysed by alcohol dehydrogenase (NADP+): ACF2G4_15940.
  Ethanol <=> Acetaldehyde. Ethanol + NAD+ <=> Acetaldehyde + NADH + H+ (R00754, EC 1.1.1.1). Catalysed by S-(hydroxymethyl)glutathione dehydrogenase / alcohol dehydrogenase: ACF2G4_08165; acetaldehyde dehydrogenase / alcohol dehydrogenase: adhE.
  D-Fructose 1-phosphate <=> Glycerone phosphate. D-Fructose 1-phosphate <=> Glycerone phosphate + D-Glyceraldehyde (R02568, EC 4.1.2.13). Catalysed by fructose-bisphosphate aldolase, class I: fbaB.
  D-Glucose 1-phosphate <=> alpha-D-Glucose. D-Glucose 1-phosphate + H2O <=> alpha-D-Glucose + Orthophosphate (R00947, EC 3.1.3.10). Catalysed by glucose-1-phosphatase: agp (ACF2G4_02805); glucose-1-phosphatase: yihX (ACF2G4_14225).
  alpha-D-Glucose <=> beta-D-Glucose (R01602, EC 5.1.3.3). Catalysed by aldose 1-epimerase: galM (ACF2G4_01765).
  beta-D-Glucose <=> beta-D-Glucose 6-phosphate. ATP + beta-D-Glucose <=> ADP + beta-D-Glucose 6-phosphate (R01600, EC 2.7.1.2). Catalysed by glucokinase: glk (ACF2G4_09085); glucokinase: ACF2G4_19885.
  alpha-D-Glucose <=> alpha-D-Glucose 6-phosphate. ATP + alpha-D-Glucose <=> ADP + alpha-D-Glucose 6-phosphate (R01786, EC 2.7.1.2). Catalysed by glucokinase: glk; glucokinase: ACF2G4_19885.
  D-Glucose 1-phosphate <=> alpha-D-Glucose 6-phosphate (R00959, EC 5.4.2.2). Catalysed by phosphoglucomutase: pgm (ACF2G4_01530).
  Butanal <=> Butanoyl-CoA. Butanal + CoA + NAD+ <=> Butanoyl-CoA + NADH + H+ (R01172, EC 1.2.1.10). Catalysed by acetaldehyde dehydrogenase / alcohol dehydrogenase: adhE.
  2-Deoxy-5-keto-D-gluconic acid <=> 2-Deoxy-5-keto-D-gluconic acid 6-phosphate. 2-Deoxy-5-keto-D-gluconic acid + ATP <=> 2-Deoxy-5-keto-D-gluconic acid 6-phosphate + ADP (R05661, EC 2.7.1.92). Catalysed by 5-dehydro-2-deoxygluconokinase: iolC (ACF2G4_13160).
  Benzoyl phosphate <=> Benzoate. Benzoyl phosphate + H2O <=> Benzoate + Orthophosphate (R01421, EC 3.6.1.7). Catalysed by acylphosphatase: yccX (ACF2G4_02780).
  D-Glucuronate <=> D-Fructuronate (R01482, EC 5.3.1.12). Catalysed by glucuronate isomerase: uxaC.
  L-Homoserine <=> O-Phospho-L-homoserine. ATP + L-Homoserine <=> ADP + O-Phospho-L-homoserine (R01771, EC 2.7.1.39). Catalysed by homoserine kinase: thrB (ACF2G4_17440).
  O-Phospho-L-homoserine <=> L-Threonine. O-Phospho-L-homoserine + H2O <=> L-Threonine + Orthophosphate (R01466, EC 4.2.3.1). Catalysed by threonine synthase: thrC (ACF2G4_17445).
  L-Threonine <=> Glycine. L-Threonine <=> Glycine + Acetaldehyde (R00751, EC 4.1.2.48). Catalysed by threonine aldolase: ltaE (ACF2G4_02390).
  L-Homoserine <=> L-Aspartate 4-semialdehyde. L-Homoserine + NAD+ <=> L-Aspartate 4-semialdehyde + NADH + H+ (R01773, EC 1.1.1.3). Catalysed by bifunctional aspartokinase / homoserine dehydrogenase 1: thrA.
  L-Homoserine <=> L-Aspartate 4-semialdehyde. L-Homoserine + NADP+ <=> L-Aspartate 4-semialdehyde + NADPH + H+ (R01775, EC 1.1.1.3). Catalysed by bifunctional aspartokinase / homoserine dehydrogenase 1: thrA.
  L-Homoserine <=> O-Succinyl-L-homoserine. Succinyl-CoA + L-Homoserine <=> CoA + O-Succinyl-L-homoserine (R01777, EC 2.3.1.46). Catalysed by homoserine O-succinyltransferase/O-acetyltransferase: metA (ACF2G4_15735).
  L-Rhamnose <=> L-Rhamnulose (R02437, EC 5.3.1.14). Catalysed by L-rhamnose isomerase: ACF2G4_05410.
  L-Rhamnulose <=> L-Rhamnulose 1-phosphate. ATP + L-Rhamnulose <=> ADP + L-Rhamnulose 1-phosphate (R03014, EC 2.7.1.5). Catalysed by rhamnulokinase: rhaB (ACF2G4_05415).
  L-Rhamnulose 1-phosphate <=> (S)-Lactaldehyde + Glycerone phosphate. L-Rhamnulose 1-phosphate <=> Glycerone phosphate + (S)-Lactaldehyde (R02263, EC 4.1.2.19). Catalysed by rhamnulose-1-phosphate aldolase: rhaD (ACF2G4_05405).
  (S)-Lactaldehyde <=> (S)-Lactate. (S)-Lactaldehyde + NAD+ + H2O <=> (S)-Lactate + NADH + H+ (R01446, EC 1.2.1.22). Catalysed by lactaldehyde dehydrogenase / glycolaldehyde dehydrogenase: aldA.
  L-Rhamnonate <=> 2-Dehydro-3-deoxy-L-rhamnonate. L-Rhamnonate <=> 2-Dehydro-3-deoxy-L-rhamnonate + H2O (R03774, EC 4.2.1.90). Catalysed by L-rhamnonate dehydratase: rhmD (ACF2G4_17160).
  2-Dehydro-3-deoxy-L-rhamnonate <=> (S)-Lactaldehyde. 2-Dehydro-3-deoxy-L-rhamnonate <=> (S)-Lactaldehyde + Pyruvate (R02261, EC 4.1.2.53). Catalysed by 2-dehydro-3-deoxy-L-rhamnonate aldolase: yfaU (ACF2G4_17150).
  N-Succinyl-LL-2,6-diaminoheptanedioate <=> LL-2,6-Diaminoheptanedioate. N-Succinyl-LL-2,6-diaminoheptanedioate + H2O <=> Succinate + LL-2,6-Diaminoheptanedioate (R02734, EC 3.5.1.18). Catalysed by succinyl-diaminopimelate desuccinylase: dapE (ACF2G4_09425).
  LL-2,6-Diaminoheptanedioate <=> meso-2,6-Diaminoheptanedioate (R02735, EC 5.1.1.7). Catalysed by diaminopimelate epimerase: dapF (ACF2G4_15315).
  meso-2,6-Diaminoheptanedioate <=> L-Lysine. meso-2,6-Diaminoheptanedioate <=> L-Lysine + CO2 (R00451, EC 4.1.1.20). Catalysed by diaminopimelate decarboxylase: lysA (ACF2G4_10670).
  D-Fructose <=> D-Fructose 1-phosphate. Protein N(pi)-phospho-L-histidine + D-Fructose <=> Protein histidine + D-Fructose 1-phosphate (R03232, EC 2.7.1.202). Catalysed by fructose PTS system EIIA component: ACF2G4_11490.
  D-Allose <=> D-Allose 6-phosphate. ATP + D-Allose <=> ADP + D-Allose 6-phosphate (R03576, EC 2.7.1.55). Catalysed by allose kinase: alsK (ACF2G4_09350).
  D-Allose 6-phosphate <=> D-Allulose 6-phosphate (R09030, EC 5.3.1.6). Catalysed by ribose 5-phosphate isomerase B: rpiB.
  D-Allulose 6-phosphate <=> D-Fructose 6-phosphate (R09031, EC 5.1.3.-). Catalysed by D-allulose-6-phosphate 3-epimerase: alsE (ACF2G4_09345), alsE (ACF2G4_14845).
  7-Methyl-3-oxo-6-octenoyl-CoA <=> 5-Methylhex-4-enoyl-CoA + Acetyl-CoA. 7-Methyl-3-oxo-6-octenoyl-CoA + CoA <=> 5-Methylhex-4-enoyl-CoA + Acetyl-CoA (R08091, EC 2.3.1.16). Catalysed by acetyl-CoA acyltransferase: fadI, fadA.
  (2E)-5-Methylhexa-2,4-dienoyl-CoA <=> 3-Hydroxy-5-methylhex-4-enoyl-CoA. (2E)-5-Methylhexa-2,4-dienoyl-CoA + H2O <=> 3-Hydroxy-5-methylhex-4-enoyl-CoA (R08093, EC 4.2.1.17). Catalysed by 3-hydroxyacyl-CoA dehydrogenase / enoyl-CoA hydratase / 3-hydroxybutyryl-CoA epimerase: fadJ; 3-hydroxyacyl-CoA dehydrogenase / enoyl-CoA hydratase / 3-hydroxybutyryl-CoA epimerase / enoyl-CoA isomerase: fadB.
  3-Hydroxy-5-methylhex-4-enoyl-CoA <=> 5-Methyl-3-oxo-4-hexenoyl-CoA. 3-Hydroxy-5-methylhex-4-enoyl-CoA + NAD+ <=> 5-Methyl-3-oxo-4-hexenoyl-CoA + NADH + H+ (R08094, EC 1.1.1.35). Catalysed by 3-hydroxyacyl-CoA dehydrogenase / enoyl-CoA hydratase / 3-hydroxybutyryl-CoA epimerase: fadJ; 3-hydroxyacyl-CoA dehydrogenase / enoyl-CoA hydratase / 3-hydroxybutyryl-CoA epimerase / enoyl-CoA isomerase: fadB.
  5-Methyl-3-oxo-4-hexenoyl-CoA <=> 3-Methylcrotonyl-CoA. 5-Methyl-3-oxo-4-hexenoyl-CoA + CoA <=> 3-Methylcrotonyl-CoA + Acetyl-CoA (R08095, EC 2.3.1.16). Catalysed by acetyl-CoA acyltransferase: fadI, fadA.
  O-Phospho-L-serine <=> 3-Phosphonooxypyruvate. O-Phospho-L-serine + 2-Oxoglutarate <=> 3-Phosphonooxypyruvate + L-Glutamate (R04173, EC 2.6.1.52). Catalysed by phosphoserine aminotransferase: serC (ACF2G4_02500).
  2,3,4,5-Tetrahydrodipicolinate <=> (2S,4S)-4-Hydroxy-2,3,4,5-tetrahydrodipicolinate. 2,3,4,5-Tetrahydrodipicolinate + NAD+ + H2O <=> (2S,4S)-4-Hydroxy-2,3,4,5-tetrahydrodipicolinate + NADH + H+ (R04198, EC 1.17.1.8). Catalysed by 4-hydroxy-tetrahydrodipicolinate reductase: dapB (ACF2G4_17520).
  2,3,4,5-Tetrahydrodipicolinate <=> (2S,4S)-4-Hydroxy-2,3,4,5-tetrahydrodipicolinate. 2,3,4,5-Tetrahydrodipicolinate + NADP+ + H2O <=> (2S,4S)-4-Hydroxy-2,3,4,5-tetrahydrodipicolinate + NADPH + H+ (R04199, EC 1.17.1.8). Catalysed by 4-hydroxy-tetrahydrodipicolinate reductase: dapB.
  2,3,4,5-Tetrahydrodipicolinate <=> N-Succinyl-2-L-amino-6-oxoheptanedioate. Succinyl-CoA + 2,3,4,5-Tetrahydrodipicolinate + H2O <=> CoA + N-Succinyl-2-L-amino-6-oxoheptanedioate (R04365, EC 2.3.1.117). Catalysed by 2,3,4,5-tetrahydropyridine-2,6-dicarboxylate N-succinyltransferase: dapD (ACF2G4_18130).
  trans-3-Chloro-2-propene-1-ol <=> trans-3-Chloroallyl aldehyde. trans-3-Chloro-2-propene-1-ol + NAD+ <=> trans-3-Chloroallyl aldehyde + NADH + H+ (R05233, EC 1.1.1.1). Catalysed by S-(hydroxymethyl)glutathione dehydrogenase / alcohol dehydrogenase: ACF2G4_08165; acetaldehyde dehydrogenase / alcohol dehydrogenase: adhE.
  cis-3-Chloro-2-propene-1-ol <=> cis-3-Chloroallyl aldehyde. cis-3-Chloro-2-propene-1-ol + NAD+ <=> cis-3-Chloroallyl aldehyde + NADH + H+ (R05234, EC 1.1.1.1). Catalysed by S-(hydroxymethyl)glutathione dehydrogenase / alcohol dehydrogenase: ACF2G4_08165; acetaldehyde dehydrogenase / alcohol dehydrogenase: adhE.
  Benzoylacetyl-CoA <=> Benzoyl-CoA. Benzoylacetyl-CoA + CoA <=> Benzoyl-CoA + Acetyl-CoA (R05506, EC 2.3.1.16). Catalysed by acetyl-CoA acyltransferase: fadI, fadA.
  Urea-1-carboxylate <=> CO2. Urea-1-carboxylate + H2O <=> 2 CO2 + 2 Ammonia (R00005, EC 3.5.1.54). Catalysed by allophanate hydrolase: atzF (ACF2G4_17385).
  1-Hydroxymethylnaphthalene <=> 1-Naphthaldehyde. 1-Hydroxymethylnaphthalene + NAD+ <=> 1-Naphthaldehyde + NADH + H+ (R06917, EC 1.1.1.1). Catalysed by S-(hydroxymethyl)glutathione dehydrogenase / alcohol dehydrogenase: ACF2G4_08165; acetaldehyde dehydrogenase / alcohol dehydrogenase: adhE.
  (2-Naphthyl)methanol <=> 2-Naphthaldehyde. (2-Naphthyl)methanol + NAD+ <=> 2-Naphthaldehyde + NADH + H+ (R06927, EC 1.1.1.1). Catalysed by S-(hydroxymethyl)glutathione dehydrogenase / alcohol dehydrogenase: ACF2G4_08165; acetaldehyde dehydrogenase / alcohol dehydrogenase: adhE.
  Trinitrotoluene <=> 4-Hydroxylamino-2,6-dinitrotoluene. Trinitrotoluene + 2 NADPH + 2 H+ <=> 4-Hydroxylamino-2,6-dinitrotoluene + 2 NADP+ + H2O (R08014, EC 1.-.-.-). Catalysed by nitroreductase: nfsA (ACF2G4_02305).
  Trinitrotoluene <=> 4-Hydroxylamino-2,6-dinitrotoluene. Trinitrotoluene + 2 NADH + 2 H+ <=> 4-Hydroxylamino-2,6-dinitrotoluene + 2 NAD+ + H2O (R08017, EC 1.-.-.-). Catalysed by nitroreductase: nfsA.
  Trinitrotoluene <=> 2-Hydroxylamino-4,6-dinitrotoluene. Trinitrotoluene + 2 NADH + 2 H+ <=> 2-Hydroxylamino-4,6-dinitrotoluene + 2 NAD+ + H2O (R08042, EC 1.-.-.-). Catalysed by nitroreductase: nfsA.
  (R)-Lactate <=> Methylglyoxal. (R)-Lactate <=> Methylglyoxal + H2O (R09796, EC 4.2.1.130). Catalysed by D-lactate dehydratase / protein deglycase: hchA (ACF2G4_04475).
  3,24-Dioxocholest-4-en-26-oyl-CoA <=> 3-Oxochol-4-en-24-oyl-CoA. 3,24-Dioxocholest-4-en-26-oyl-CoA + CoA <=> 3-Oxochol-4-en-24-oyl-CoA + Propanoyl-CoA (R13467, EC 2.3.1.16). Catalysed by acetyl-CoA acyltransferase: fadI, fadA.
  3,22-Dioxochol-4-en-24-oyl-CoA <=> 3-Oxopregnene-20-carboxyl-CoA. 3,22-Dioxochol-4-en-24-oyl-CoA + CoA <=> 3-Oxopregnene-20-carboxyl-CoA + Acetyl-CoA (R13471, EC 2.3.1.16). Catalysed by acetyl-CoA acyltransferase: fadI, fadA.
  3-[(3aS,4S,5R,7aS)-5-Hydroxy-7a-methyl-1-oxooctahydro-1H-inden-4-yl]-3-oxopropanoyl-CoA <=> (3aS,4S,5R,7aS)-5-Hydroxy-7a-methyl-1-oxooctahydro-1H-indene-4-carboxyl-CoA + Acetyl-CoA. 3-[(3aS,4S,5R,7aS)-5-Hydroxy-7a-methyl-1-oxooctahydro-1H-inden-4-yl]-3-oxopropanoyl-CoA + CoA <=> (3aS,4S,5R,7aS)-5-Hydroxy-7a-methyl-1-oxooctahydro-1H-indene-4-carboxyl-CoA + Acetyl-CoA (R13479, EC 2.3.1.16). Catalysed by acetyl-CoA acyltransferase: fadI, fadA.
  9-Carboxy-6-methyl-3,7-dioxononanoyl-CoA <=> 7-Carboxy-4-methyl-5-oxoheptanoyl-CoA. 9-Carboxy-6-methyl-3,7-dioxononanoyl-CoA + CoA <=> 7-Carboxy-4-methyl-5-oxoheptanoyl-CoA + Acetyl-CoA (R13483, EC 2.3.1.16). Catalysed by acetyl-CoA acyltransferase: fadI, fadA.

[Modules complete in this genome]
  Pentose phosphate pathway, non-oxidative phase, fructose-6P => ribose-5P (M00007)
  Assimilatory sulfate reduction, sulfate => H2S (M00176)
  Assimilatory nitrate reduction, nitrate => ammonia (M00531)
  Dissimilatory nitrate reduction, nitrate => ammonia (M00530)
  Phosphate acetyltransferase-acetate kinase pathway, acetyl-CoA => acetate (M00579)
  CAM (Crassulacean acid metabolism), dark (M00168)
